C_beijerinckii_13821 (DriesClose/Validation-PaRMMoSaHN): glycerophosphodiester degradation
Organism: an organism or community that the file does not name
5 reactions and 3 genes.

1. sn-Glycero-3-phosphocholine glycerophosphohydrolase (rxn00758_c0), EC 3.1.4.2
   H2O + Glycerophosphocholine => H+ + Glycerol-3-phosphate + Choline  (cytosol)
   Genes: EGBHEG_07530 or EGBHEG_09610 or EGBHEG_16990

2. 1-(sn-glycero-3-phospho)-1D-myo-inositol glycerophosphohydrolase (rxn00889_c0), EC 3.1.4.46
   H2O + sn-glycero-3-Phospho-1-inositol => H+ + Glycerol-3-phosphate + L-Inositol  (cytosol)
   Genes: EGBHEG_07530

3. sn-Glycero-3-phosphoethanolamine glycerophosphohydrolase (rxn01073_c0), EC 3.1.4.2
   H2O + Glycerophosphoethanolamine => H+ + Glycerol-3-phosphate + Aminoethanol  (cytosol)
   Genes: EGBHEG_07530 or EGBHEG_09610 or EGBHEG_16990

4. Glycerophosphodiester phosphodiesterase (Glycerophosphoserine) (rxn08668_c0), EC 3.1.4.46
   H2O + Glycerophosphoserine => H+ + L-Serine + Glycerol-3-phosphate  (cytosol)
   Genes: EGBHEG_07530

5. Glycerophosphodiester phosphodiesterase (Glycerophosphoglycerol) (rxn08669_c0), EC 3.1.4.46
   H2O + Glycerophosphoglycerol => H+ + Glycerol-3-phosphate + Glycerol  (cytosol)
   Genes: EGBHEG_07530